Oribacterium_sp._P6A1_[OrispP6A1_FD]-draft (thh32/MiMiC2): glucosinolate biosynthesis from trihomomethionine
Organism: Oribacterium sp. P6A1
7 reactions and 4 genes.

1. L-Cysteine hydrogen-sulfide-lyase (deaminating; pyruvate-forming) (rxn00566_c0), EC 4.4.1.1, 4.2.1.15
   H2O + L-Cysteine => H+ + NH3 + Pyruvate + H2S  (cytosol)
   Genes: scaffold00001_21183_19894 or scaffold00010_11908_10769 or scaffold00010_40759_39485 or scaffold00010_13127_11967

2. L-Cystine L-Cysteine-lyase (deaminating) (rxn01735_c0), EC 4.4.1.1, 4.2.1.15
   H2O + L-Cystine <=> NH3 + Pyruvate + Thiocysteine  (cytosol)
   Genes: scaffold00001_21183_19894 or scaffold00010_11908_10769 or scaffold00010_40759_39485 or scaffold00010_13127_11967

3. Cystathionine L-homocysteine-lyase (deaminating) (rxn00950_c0), EC 4.4.1.13, 4.4.1.6, 4.4.1.8
   H2O + Cystathionine => NH3 + Pyruvate + Homocysteine  (cytosol)
   Genes: scaffold00010_13127_11967

4. Selenocystathionine L-homocysteine-lyase (deaminating) (rxn03379_c0), EC 4.4.1.13, 4.4.1.6, 4.4.1.8
   H2O + Selenocystathionine => NH3 + Pyruvate + Selenohomocysteine  (cytosol)
   Genes: scaffold00010_13127_11967

5. S-Alkyl-L-cysteine alkylthiol-lyase (deaminating) (rxn06282_c0), EC 4.4.1.13, 4.4.1.6, 4.4.1.8
   H2O + H+ + S-Alkyl-L-cysteine => NH3 + Pyruvate + Alkyl thiol  (cytosol)
   Genes: scaffold00010_13127_11967

6. RS-CH2-CH(NH3+)COO- thiol-lyase (deaminating) (rxn06404_c0), EC 4.4.1.13, 4.4.1.6, 4.4.1.8
   H2O + H+ + S-Aryl-L-cysteine => NH3 + Pyruvate + RSH  (cytosol)
   Genes: scaffold00010_13127_11967

7. L-cystathionine L-homocysteine-lyase (deaminating; pyruvate-forming) (rxn15166_c0), EC 4.4.1.13, 4.4.1.6, 4.4.1.8
   H2O + (2R)-2-azaniumyl-4-{[(2R)-2-azaniumyl-2-carboxylatoethyl]sulfanyl}butanoate => NH3 + Pyruvate + Homocysteine  (cytosol)
   Genes: scaffold00010_13127_11967

Genes: scaffold00001_21183_19894, scaffold00010_11908_10769, scaffold00010_40759_39485, scaffold00010_13127_11967